L-ornithine biosynthesis II in an organism or community that the file does not name
Subsystem of LPlantarum (Anna-cell/mimeco), a genome-scale metabolic model of an organism or community that the file does not name. It holds 5 reactions and 3 genes.

reaction | equation | compartment | EC | gene rule | PMID
rxn00467_c0: L-Ornithine:2-oxo-acid aminotransferase | 2-Oxoglutarate + Ornithine ⇌ L-Glutamate + L-Glutamate5-semialdehyde | cytosol | 2.6.1.13 | WP_003640457.1 | -
rxn00179_c0: ATP:L-glutamate 5-phosphotransferase | ATP + L-Glutamate ⇌ ADP + L-Glutamyl 5-phosphate | cytosol | 2.7.2.11 | WP_003643611.1 | -
rxn02373_c0: L-glutamate-5-semialdehyde:NADP+ 5-oxidoreductase (phosphorylating) | H+ + NADPH + L-Glutamyl 5-phosphate → Phosphate + NADP + L-Glutamate5-semialdehyde | cytosol | 1.2.1.41 | WP_003641641.1 | -
rxn00468_c0: L-ornithine:2-oxoglutarate aminotransferase | 2-Oxoglutarate + Ornithine → H2O + H+ + L-Glutamate + 3,4-Dihydro-2H-Pyrrole-2-carboxylate | cytosol | 2.6.1.13 | WP_003640457.1 | -
rxn02990_c0: (S)-4-Amino-5-oxopentanoate:NADP+ 5-oxidoreductase | NADPH + L-Glutamyl 1-phosphate → Phosphate + NADP + L-Glutamate1-semialdehyde | cytosol | 1.2.1.41 | WP_003641641.1 | -

Genes: WP_003643611.1, WP_003640457.1, WP_003641641.1